One subsystem of 1033741.6 (emmamglass/ProbioticsAndWomensHealth), a genome-scale metabolic model of Microvirga massiliensis: 12 reactions and 26 genes.
The model file names no subsystems; reactions are grouped by the subsystem or pathway that their identifiers have in BiGG, VMH, KEGG or MetaCyc, so a group may be only a fragment of its pathway.
The model names genes by KEGG entries, such as miv:C4E04_02055. These are probably homologs, not this organism's own genes.

1. Complex_II, EC 1.3.5.1
   Succinate + Q <=> Fumarate + QH2  (cytosol)
   Genes: miv:C4E04_02055 or abq:ABAZ39_29105 or mico:GDR74_02490 or lpl:lp_3491 or spmi:K663_17486 or mico:GDR74_02500 or hdh:G5B40_15460 or lpd:AYR62_15150 or caba:SBC2_75270 or pmad:BAY61_22045 or mico:GDR74_02510 or ddt:AAY81_08745

2. Fumarate Hydratase, EC 4.2.1.2
   L-Malate <=> H2O + Fumarate  (cytosol)
   Genes: miv:C4E04_05635 or rpj:N234_35890 or cdq:BOQ54_14375

3. Succinate Thiokinase, EC 6.2.1.5
   ATP + CoA + Succinate <=> ADP + Phosphate + Succinyl-CoA  (cytosol)
   Genes: mrd:Mrad2831_0921 or mtea:DK419_08465 or cma:Cmaq_1221

4. 2-oxoacid dehydrogenase family protein, EC 2.3.1.61
   Dihydrolipoamide-E + Succinyl-CoA <=> S-Succinyldihydrolipoamide-E + CoA  (cytosol)
   Genes: miv:C4E04_02110

5. 2-oxoglutarate dehydrogenase E1 component, putative / oxoglutarate decarboxylase, putative / alpha-ketoglutaric dehydrogenase, putative, EC 1.2.4.2
   3-Carboxy-1-hydroxypropyl-ThPP + Enzyme N6-(lipoyl)lysine <=> TPP + S-Succinyldihydrolipoamide-E  (cytosol)
   Genes: mico:GDR74_02545

6. 2-Oxoglutarate Dehydrogenase E1 Component, Putative / Oxoglutarate Decarboxylase, Putative / Alpha-Ketoglutaric Dehydrogenase, Putative, EC 1.2.4.2
   2-Oxoglutarate + TPP + H+ => 3-Carboxy-1-hydroxypropyl-ThPP + CO2  (cytosol)
   Genes: mico:GDR74_02545

7. Malate Dehydrogenase (Nad), EC 1.1.1.299, 1.1.1.37
   NAD + L-Malate <=> NADH + Oxaloacetate + H+  (cytosol)
   Genes: miv:C4E04_02085

8. Citrate Synthase, EC 2.3.3.1, 2.3.3.16, 2.3.3.3
   H2O + Acetyl-CoA + Oxaloacetate => CoA + H+ + Citrate  (cytosol)
   Genes: rbg:BG454_00705 or miv:C4E04_09875

9. Aconitate Hydratase, EC 4.2.1.3, 4.2.1.4
   Citrate <=> H2O + cis-Aconitate  (cytosol)
   Genes: miv:C4E04_20010 or hyf:DTO96_101282

10. Aconitate Hydratase, Cytoplasmic, Putative / Citrate Hydro-Lyase/Aconitase, Putative, EC 4.2.1.3
   H2O + cis-Aconitate <=> Isocitrate  (cytosol)
   Genes: miv:C4E04_20010 or hyf:DTO96_101282

11. Isocitrate:Nadp+ Oxidoreductase, EC 1.1.1.42
   NADP + Isocitrate <=> NADPH + H+ + Oxalosuccinate  (cytosol)
   Genes: mico:GDR74_07015

12. IDH (ambiguous), EC 1.1.1.42, 4.1.1.-
   Oxalosuccinate + H+ => CO2 + 2-Oxoglutarate  (cytosol)
   Genes: mico:GDR74_07015

Genes: miv:C4E04_02055, abq:ABAZ39_29105, mico:GDR74_02490, lpl:lp_3491, spmi:K663_17486, mico:GDR74_02500, hdh:G5B40_15460, lpd:AYR62_15150, caba:SBC2_75270, pmad:BAY61_22045, mico:GDR74_02510, ddt:AAY81_08745, mrd:Mrad2831_0921, mtea:DK419_08465, cma:Cmaq_1221, miv:C4E04_02110, miv:C4E04_20010, hyf:DTO96_101282, miv:C4E04_02085, miv:C4E04_05635, rpj:N234_35890, cdq:BOQ54_14375, mico:GDR74_07015, rbg:BG454_00705, miv:C4E04_09875, mico:GDR74_02545

Subsystem: Citrate cycle (TCA cycle)